Organism: Pseudomonas aeruginosa
Category: Metabolite Pathway / Metabolic
Propagated by homology from SMP0001797

Summary:
Phospholipids are membrane components in P. aeruginosa. All phospholipids contain sn-glycerol-3-phosphate esterified with fatty acids at the sn-1 and sn-2 positions. The reaction starts from a glycerone phosphate (dihydroxyacetone phosphate) produced in glycolysis. The glycerone phosphate is transformed into an sn-glycerol 3-phosphate (glycerol 3 phosphate) by NADPH-driven glycerol-3-phosphate dehydrogenase. sn-Glycerol 3-phosphate is transformed to a 1-acyl-sn-glycerol 3-phosphate (lysophosphatidic acid). This can be achieved by an sn-glycerol-3-phosphate acyltransferase that interacts either with a long-chain acyl-CoA or with an acyl-[acp]. The 1-acyl-sn-glycerol 3-phosphate is transformed into a 1,2-diacyl-sn-glycerol 3-phosphate (phosphatidic acid) through a 1-acylglycerol-3-phosphate O-acyltransferase. This compound is then converted into a CPD-diacylglycerol through a CTP phosphatidate cytididyltransferase. CPD-diacylglycerol can be transformed either into an L-1-phosphatidylserine or an L-1-phosphatidylglycerol-phosphate through a phosphatidylserine synthase or a phosphatidylglycerophosphate synthase, respectively. The L-1-phosphatidylserine transforms into L-1-phosphatidylethanolamine through a phosphatidylserine decarboxylase. On the other hand, L-1-phosphatidylglycerol-phosphate gets transformed into an L-1-phosphatidyl-glycerol through a phosphatidylglycerophosphatase. These 2 products combine to produce a cardiolipin and an ethanolamine. The L-1 phosphatidyl-glycerol can also interact with cardiolipin synthase resulting in a glycerol and a cardiolipin.

Reactions:
1. Dihydroxyacetone phosphate + Hydrogen Ion + NADPH => NADP + Glycerol 3-phosphate; catalyst: glycerol-3-phosphate dehydrogenase (aerobic); EC 1.1.1.94
2. acyl-[acp] + Glycerol 3-phosphate => a holo-[acyl-carrier protein] + LPA(18:1(9Z)/0:0); catalyst: Glycerol-3-phosphate acyltransferase (plsB); EC 2.3.1.15
3. LPA(18:1(9Z)/0:0) + Pentadecanoyl-CoA => Coenzyme A + PA(18:1(9Z)/15:0)
4. PA(18:1(9Z)/15:0) + Cytidine triphosphate + Hydrogen Ion => CDP-DG(18:1(9Z)/15:0) + Pyrophosphate
5. CDP-DG(18:1(9Z)/15:0) + Glycerol 3-phosphate => Cytidine monophosphate + Hydrogen Ion + PGP(18:1(9Z)/15:0); EC 2.7.8.5
6. Water + PGP(18:1(9Z)/15:0) => PG(18:1(9Z)/15:0) + Phosphate; catalyst: phosphatidylglycerophosphatase
7. 2 PG(18:1(9Z)/15:0) => Glycerol + CL(18:1(9Z)/15:0/18:1(9Z)/15:0); catalyst: cardiolipin synthase (clsA); EC 2.7.8.-
8. CDP-DG(18:1(9Z)/15:0) + L-Serine => Cytidine monophosphate + Hydrogen Ion + PS(18:1(9Z)/15:0)
9. Hydrogen Ion + PS(18:1(9Z)/15:0) => PE(18:1(9Z)/15:0) + Carbon dioxide; catalyst: Phosphatidylserine decarboxylase proenzyme (psd)
10. PG(18:1(9Z)/15:0) + PE(18:1(9Z)/15:0) => Ethanolamine + CL(18:1(9Z)/15:0/18:1(9Z)/15:0)
11. LPA(18:1(9Z)/0:0) + acyl-[acp] => PA(18:1(9Z)/15:0) + a holo-[acyl-carrier protein]; EC 2.3.1.51
12. Oleoyl-CoA + Glycerol 3-phosphate => Coenzyme A + LPA(18:1(9Z)/0:0); catalyst: Glycerol-3-phosphate acyltransferase (plsB)

Linked pathways:
Glycolysis and Pyruvate Dehydrogenase (SMP0000807) via Dihydroxyacetone phosphate

Proteins:
Cardiolipin synthase A (clsA, B7V5T6); acyl-[acp]; Phosphatidylserine decarboxylase proenzyme (psd, A6VD70); Glycerol-3-phosphate acyltransferase (plsB, B7V2U0)

Metabolites:
CDP-DG(18:1(9Z)/15:0); CL(18:1(9Z)/15:0/18:1(9Z)/15:0); Carbon dioxide; Coenzyme A; Cytidine monophosphate; Cytidine triphosphate; Dihydroxyacetone phosphate; Ethanolamine; Glycerol; Glycerol 3-phosphate; Hydrogen Ion; L-Serine; LPA(18:1(9Z)/0:0); NADP; NADPH; Oleoyl-CoA; PA(18:1(9Z)/15:0); PE(18:1(9Z)/15:0); PG(18:1(9Z)/15:0); PGP(18:1(9Z)/15:0); PS(18:1(9Z)/15:0); Pentadecanoyl-CoA; Phosphate; Pyrophosphate; Water; a holo-[acyl-carrier protein]

References:
PMID 17038190, PMID 28767643, PMID 8654980, PMID 10984043, PMID 19047519

Pathway: Phospholipid Biosynthesis CL(18:1(9Z)/15:0/18:1(9Z)/15:0) (SMP0122077, PW123385)